De Novo Triacylglycerol Biosynthesis TG(20:0/13:0/i-19:0) (SMP0101803, PW102843)

Organism: Mus musculus
Category: Metabolite Pathway / Metabolic
Propagated by homology from SMP0033646

Steps
1. NADH + Dihydroxyacetone phosphate + Hydrogen Ion => NAD + Glycerol 3-phosphate; enzyme: Glycerol-3-phosphate dehydrogenase [NAD(+)], cytoplasmic (Gpd1)
2. Eicosanoyl-CoA + Glycerol 3-phosphate => Coenzyme A + LPA(20:0/0:0); enzyme: Glycerol-3-phosphate acyltransferase 1, mitochondrial (Gpam)
3. Transport: LPA(20:0/0:0) [Mitochondrial Outer Membrane] => LPA(20:0/0:0) [Endoplasmic Reticulum Membrane]
4. LPA(20:0/0:0) + Tridecanoyl-CoA => Coenzyme A + PA(20:0/13:0); enzyme: 1-acyl-sn-glycerol-3-phosphate acyltransferase beta (Agpat2)
5. Water + PA(20:0/13:0) => Phosphate + DG(20:0/13:0/0:0); enzyme: Phosphatidate phosphatase LPIN1 (Lpin1)
6. Isononadecanoyl-CoA + DG(20:0/13:0/0:0) => Coenzyme A + TG(20:0/13:0/i-19:0); enzyme: Diacylglycerol O-acyltransferase 1 (Dgat1)

Linked pathways
Glycolysis via Dihydroxyacetone phosphate

Proteins
Diacylglycerol O-acyltransferase 1 (Dgat1, Q9Z2A7); Glycerol-3-phosphate acyltransferase 1, mitochondrial (Gpam, Q61586); Phosphatidate phosphatase LPIN1 (Lpin1, Q91ZP3); 1-acyl-sn-glycerol-3-phosphate acyltransferase beta (Agpat2, Q8K3K7); Glycerol-3-phosphate dehydrogenase [NAD(+)], cytoplasmic (Gpd1, P13707)

Metabolites
Coenzyme A; DG(20:0/13:0/0:0); Dihydroxyacetone phosphate; Eicosanoyl-CoA; Glycerol 3-phosphate; Hydrogen Ion; Isononadecanoyl-CoA; LPA(20:0/0:0); NAD; NADH; PA(20:0/13:0); Phosphate; TG(20:0/13:0/i-19:0); Tridecanoyl-CoA; Water

Summary
A triglyceride (TG, triacylglycerol, TAG, or triacylglyceride) is an ester derived from glycerol and three fatty acids. Triglycerides are the main constituents of body fat in humans and other animals, as well as vegetable fat. They are also present in the blood to enable the bidirectional transference of adipose fat and blood glucose from the liver, and are a major component of human skin oils (Wikipedia). De novo biosynthesis of triglycerides is also known as the phosphatidic acid pathway, and it is mainly associated with the liver and adipose tissue. All membrane-localized enzymes are coloured dark green in the image. First, dihydroxyacetone phosphate (or glycerone phosphate) from glycolysis is used by the cytosolic enzyme glycerol-3-phosphate dehydrogenase [NAD(+)] to synthesize sn-glycerol 3-phosphate. Second, the mitochondrial outer membrane enzyme glycerol-3-phosphate acyltransferase esterifies an acyl-group to the sn-1 position of sn-glycerol 3-phosphate to form 1-acyl-sn-glycerol 3-phosphate (lysophosphatidic acid or LPA). The next three steps are localized to the endoplasmic reticulum membrane. The enzyme 1-acyl-sn-glycerol-3-phosphate acyltransferase converts LPA into phosphatidic acid (1,2-diacyl-sn-glycerol 3-phosphate) by esterifying an acyl-group to the sn-2 position of the glycerol backbone. Next, magnesium-dependent phosphatidate phosphatase catalyzes the conversion of phosphatidic acid into diacylglycerol. Last, the enzyme diacylglycerol O-acyltransferase synthesizes triacylglycerol from diacylglycerol and a fatty acyl-CoA.

References
PMID 8944226, PMID 3027100, PMID 3755721, PMID 3015943, PMID 11792863, PMID 11138012, PMID 16141072